Pathway: Biosynthesis of secondary metabolites - Escherichia coli O157:H7 Xuzhou21 (EHEC) (part 1 of 3)
KEGG pathway elx01110
Organism: Escherichia coli O157:H7 Xuzhou21 (EHEC) (Prokaryotes > Bacteria > Enterobacteria > Escherichia)
Derived from the reference map by orthology, which does not show that the pathway is active here.
Class: Pathway map

[Heme biosynthesis, plants and bacteria, glutamate => heme (module M00121, complete in this genome)]
(1) L-Glutamate <=> L-Glutamyl-tRNA(Glu). tRNA(Glu) + L-Glutamate + ATP <=> L-Glutamyl-tRNA(Glu) + Diphosphate + AMP (R05578, EC 6.1.1.17). Catalysed by glutamyl-tRNA synthetase: gltX (CDCO157_3042).
(2) L-Glutamyl-tRNA(Glu) <=> (S)-4-Amino-5-oxopentanoate. L-Glutamyl-tRNA(Glu) + NADPH + H+ <=> (S)-4-Amino-5-oxopentanoate + tRNA(Glu) + NADP+ (R04109, EC 1.2.1.70). Catalysed by glutamyl-tRNA reductase: hemA (CDCO157_1643).
(3) (S)-4-Amino-5-oxopentanoate <=> 5-Aminolevulinate. 5-Aminolevulinate <=> (S)-4-Amino-5-oxopentanoate (R02272, EC 5.4.3.8). Catalysed by glutamate-1-semialdehyde 2,1-aminomutase: CDCO157_0156.
(4) 5-Aminolevulinate <=> Porphobilinogen. 2 5-Aminolevulinate <=> Porphobilinogen + 2 H2O (R00036, EC 4.2.1.24). Catalysed by porphobilinogen synthase: CDCO157_0411.
(5) Porphobilinogen <=> Hydroxymethylbilane. 4 Porphobilinogen + H2O <=> Hydroxymethylbilane + 4 Ammonia (R00084, EC 2.5.1.61). Catalysed by hydroxymethylbilane synthase: hemC (CDCO157_4472).
(6) Hydroxymethylbilane <=> Uroporphyrinogen III. Hydroxymethylbilane <=> Uroporphyrinogen III + H2O (R03165, EC 4.2.1.75). Catalysed by uroporphyrinogen-III synthase: hemD (CDCO157_4471).
(7) Uroporphyrinogen III <=> Coproporphyrinogen III. Uroporphyrinogen III <=> Coproporphyrinogen III + 4 CO2 (R03197, EC 4.1.1.37). Catalysed by uroporphyrinogen decarboxylase: hemE (CDCO157_4661).
(8) Coproporphyrinogen III <=> Protoporphyrinogen IX. Coproporphyrinogen III + Oxygen <=> Protoporphyrinogen IX + 2 CO2 + 2 H2O (R03220, EC 1.3.3.3). Catalysed by coproporphyrinogen III oxidase: CDCO157_3072. Alternatively: Coproporphyrinogen III + 2 S-Adenosyl-L-methionine <=> Protoporphyrinogen IX + 2 CO2 + 2 L-Methionine + 2 5'-Deoxyadenosine (R06895, EC 1.3.98.3). Catalysed by oxygen-independent coproporphyrinogen III oxidase: CDCO157_4528.
(9) Protoporphyrinogen IX <=> Protoporphyrin. Protoporphyrinogen IX + 3 Quinone <=> Protoporphyrin + 3 Hydroquinone (R09489, EC 1.3.5.3). Catalysed by menaquinone-dependent protoporphyrinogen oxidase: hemG (CDCO157_4516).
(10) Protoporphyrin <=> Heme. Protoporphyrin + Fe2+ <=> Heme + 2 H+ (R00310, EC 4.98.1.1). Catalysed by protoporphyrin/coproporphyrin ferrochelatase: hemH (CDCO157_0516).

[Valine/isoleucine biosynthesis, pyruvate => valine / 2-oxobutanoate => isoleucine (module M00019, complete in this genome)]
(1) Pyruvate <=> (S)-2-Acetolactate. (S)-2-Acetolactate + CO2 <=> 2 Pyruvate (R00226, EC 2.2.1.6). Catalysed by acetolactate synthase I/II/III large subunit: CDCO157_0080, CDCO157_4347, CDCO157_4438; acetolactate synthase I/III small subunit: ilvH (CDCO157_0081), CDCO157_4346; acetolactate synthase II small subunit: ilvM (CDCO157_4439).
(2) (S)-2-Acetolactate <=> 3-Hydroxy-3-methyl-2-oxobutanoic acid (R05071, EC 1.1.1.86). Catalysed by ketol-acid reductoisomerase: CDCO157_4444.
(3) 3-Hydroxy-3-methyl-2-oxobutanoic acid <=> (R)-2,3-Dihydroxy-3-methylbutanoate. (R)-2,3-Dihydroxy-3-methylbutanoate + NADP+ <=> 3-Hydroxy-3-methyl-2-oxobutanoic acid + NADPH + H+ (R04440, EC 1.1.1.86). Catalysed by ketol-acid reductoisomerase: CDCO157_4444.
Alternative to steps 2-3: (S)-2-Acetolactate => (R)-2,3-Dihydroxy-3-methylbutanoate. (R)-2,3-Dihydroxy-3-methylbutanoate + NADP+ <=> (S)-2-Acetolactate + NADPH + H+ (R04439, EC 1.1.1.86). Catalysed by ketol-acid reductoisomerase: CDCO157_4444.
(4) (R)-2,3-Dihydroxy-3-methylbutanoate <=> 3-Methyl-2-oxobutanoic acid. (R)-2,3-Dihydroxy-3-methylbutanoate <=> 3-Methyl-2-oxobutanoic acid + H2O (R04441, EC 4.2.1.9). Catalysed by dihydroxy-acid dehydratase: CDCO157_4441.
(5) 3-Methyl-2-oxobutanoic acid <=> L-Valine. L-Valine + 2-Oxoglutarate <=> 3-Methyl-2-oxobutanoic acid + L-Glutamate (R01214, EC 2.6.1.42). Catalysed by branched-chain amino acid aminotransferase: CDCO157_4440.
(6) New starting compound: 2-Oxobutanoate <=> (S)-2-Aceto-2-hydroxybutanoate. Pyruvate + 2-Oxobutanoate <=> (S)-2-Aceto-2-hydroxybutanoate + CO2 (R08648, EC 2.2.1.6). Catalysed by acetolactate synthase I/II/III large subunit: CDCO157_0080, CDCO157_4347, CDCO157_4438; acetolactate synthase I/III small subunit: ilvH, CDCO157_4346; acetolactate synthase II small subunit: ilvM.
(7) (S)-2-Aceto-2-hydroxybutanoate <=> (R)-3-Hydroxy-3-methyl-2-oxopentanoate (R05069, EC 1.1.1.86). Catalysed by ketol-acid reductoisomerase: CDCO157_4444.
(8) (R)-3-Hydroxy-3-methyl-2-oxopentanoate <=> (R)-2,3-Dihydroxy-3-methylpentanoate. (R)-2,3-Dihydroxy-3-methylpentanoate + NADP+ <=> (R)-3-Hydroxy-3-methyl-2-oxopentanoate + NADPH + H+ (R05068, EC 1.1.1.86). Catalysed by ketol-acid reductoisomerase: CDCO157_4444.
(9) (R)-2,3-Dihydroxy-3-methylpentanoate <=> (S)-3-Methyl-2-oxopentanoic acid. (R)-2,3-Dihydroxy-3-methylpentanoate <=> (S)-3-Methyl-2-oxopentanoic acid + H2O (R05070, EC 4.2.1.9). Catalysed by dihydroxy-acid dehydratase: CDCO157_4441.
(10) (S)-3-Methyl-2-oxopentanoic acid <=> L-Isoleucine. L-Isoleucine + 2-Oxoglutarate <=> (S)-3-Methyl-2-oxopentanoic acid + L-Glutamate (R02199, EC 2.6.1.42). Catalysed by branched-chain amino acid aminotransferase: CDCO157_4440.

[Histidine biosynthesis, PRPP => histidine (module M00026, complete in this genome)]
(1) 5-Phospho-alpha-D-ribose 1-diphosphate <=> 1-(5-Phospho-D-ribosyl)-ATP. 1-(5-Phospho-D-ribosyl)-ATP + Diphosphate <=> ATP + 5-Phospho-alpha-D-ribose 1-diphosphate (R01071, EC 2.4.2.17). Catalysed by ATP phosphoribosyltransferase: hisG (CDCO157_2602).
(2) 1-(5-Phospho-D-ribosyl)-ATP <=> Phosphoribosyl-AMP. 1-(5-Phospho-D-ribosyl)-ATP + H2O <=> Phosphoribosyl-AMP + Diphosphate (R04035, EC 3.6.1.31). Catalysed by phosphoribosyl-AMP cyclohydrolase / phosphoribosyl-ATP pyrophosphohydrolase: CDCO157_2609.
(3) Phosphoribosyl-AMP <=> 5-(5-Phospho-D-ribosylaminoformimino)-1-(5-phosphoribosyl)-imidazole-4-carboxamide. Phosphoribosyl-AMP + H2O <=> 5-(5-Phospho-D-ribosylaminoformimino)-1-(5-phosphoribosyl)-imidazole-4-carboxamide (R04037, EC 3.5.4.19). Catalysed by phosphoribosyl-AMP cyclohydrolase / phosphoribosyl-ATP pyrophosphohydrolase: CDCO157_2609.
(4) 5-(5-Phospho-D-ribosylaminoformimino)-1-(5-phosphoribosyl)-imidazole-4-carboxamide <=> N-(5'-Phospho-D-1'-ribulosylformimino)-5-amino-1-(5''-phospho-D-ribosyl)-4-imidazolecarboxamide (R04640, EC 5.3.1.16). Catalysed by phosphoribosylformimino-5-aminoimidazole carboxamide ribotide isomerase: CDCO157_2607.
(5) N-(5'-Phospho-D-1'-ribulosylformimino)-5-amino-1-(5''-phospho-D-ribosyl)-4-imidazolecarboxamide <=> D-erythro-1-(Imidazol-4-yl)glycerol 3-phosphate. N-(5'-Phospho-D-1'-ribulosylformimino)-5-amino-1-(5''-phospho-D-ribosyl)-4-imidazolecarboxamide + L-Glutamine <=> D-erythro-1-(Imidazol-4-yl)glycerol 3-phosphate + 1-(5'-Phosphoribosyl)-5-amino-4-imidazolecarboxamide + L-Glutamate (R04558, EC 4.3.2.10). Catalysed by imidazole glycerol-phosphate synthase subunit HisF: CDCO157_2608; imidazole glycerol-phosphate synthase subunit HisH: hisH (CDCO157_2606).
(6) D-erythro-1-(Imidazol-4-yl)glycerol 3-phosphate <=> 3-(Imidazol-4-yl)-2-oxopropyl phosphate. D-erythro-1-(Imidazol-4-yl)glycerol 3-phosphate <=> 3-(Imidazol-4-yl)-2-oxopropyl phosphate + H2O (R03457, EC 4.2.1.19). Catalysed by imidazoleglycerol-phosphate dehydratase / histidinol-phosphatase: CDCO157_2605.
(7) 3-(Imidazol-4-yl)-2-oxopropyl phosphate <=> L-Histidinol phosphate. L-Histidinol phosphate + 2-Oxoglutarate <=> 3-(Imidazol-4-yl)-2-oxopropyl phosphate + L-Glutamate (R03243, EC 2.6.1.9). Catalysed by histidinol-phosphate aminotransferase: CDCO157_2604.
(8) L-Histidinol phosphate <=> L-Histidinol. L-Histidinol phosphate + H2O <=> L-Histidinol + Orthophosphate (R03013, EC 3.1.3.15). Catalysed by imidazoleglycerol-phosphate dehydratase / histidinol-phosphatase: CDCO157_2605.
(9) L-Histidinol <=> L-Histidinal. L-Histidinol + NAD+ <=> L-Histidinal + NADH + H+ (R03012, EC 1.1.1.23). Catalysed by histidinol dehydrogenase: hisD (CDCO157_2603).
(10) L-Histidinal <=> L-Histidine. L-Histidinal + H2O + NAD+ <=> L-Histidine + NADH + H+ (R01163, EC 1.1.1.23). Catalysed by histidinol dehydrogenase: hisD.

[Riboflavin biosynthesis, plants and bacteria, GTP => riboflavin/FMN/FAD (module M00125, complete in this genome)]
(1) GTP <=> 2,5-Diamino-6-(5-phospho-D-ribosylamino)pyrimidin-4(3H)-one. GTP + 4 H2O <=> Formate + 2,5-Diamino-6-(5-phospho-D-ribosylamino)pyrimidin-4(3H)-one + 2 Orthophosphate (R00425, EC 3.5.4.25). Catalysed by GTP cyclohydrolase II: ribA (CDCO157_1769).
(2) 2,5-Diamino-6-(5-phospho-D-ribosylamino)pyrimidin-4(3H)-one <=> 5-Amino-6-(5'-phosphoribosylamino)uracil. 2,5-Diamino-6-(5-phospho-D-ribosylamino)pyrimidin-4(3H)-one + H2O <=> 5-Amino-6-(5'-phosphoribosylamino)uracil + Ammonia (R03459, EC 3.5.4.26). Catalysed by diaminohydroxyphosphoribosylaminopyrimidine deaminase / 5-amino-6-(5-phosphoribosylamino)uracil reductase: ribD (CDCO157_0455).
(3) 5-Amino-6-(5'-phosphoribosylamino)uracil <=> 5-Amino-6-(5'-phospho-D-ribitylamino)uracil. 5-Amino-6-(5'-phospho-D-ribitylamino)uracil + NADP+ <=> 5-Amino-6-(5'-phosphoribosylamino)uracil + NADPH + H+ (R03458, EC 1.1.1.193). Catalysed by diaminohydroxyphosphoribosylaminopyrimidine deaminase / 5-amino-6-(5-phosphoribosylamino)uracil reductase: ribD.
(4) 5-Amino-6-(5'-phospho-D-ribitylamino)uracil <=> 5-Amino-6-(1-D-ribitylamino)uracil. 5-Amino-6-(5'-phospho-D-ribitylamino)uracil + H2O <=> 5-Amino-6-(1-D-ribitylamino)uracil + Orthophosphate (R07280, EC 3.1.3.104). Catalysed by FMN hydrolase / 5-amino-6-(5-phospho-D-ribitylamino)uracil phosphatase: CDCO157_0900; FMN hydrolase / 5-amino-6-(5-phospho-D-ribitylamino)uracil phosphatase: CDCO157_4480.
(5) New starting compound: D-Ribulose 5-phosphate <=> L-3,4-Dihydroxybutan-2-one 4-phosphate. D-Ribulose 5-phosphate <=> L-3,4-Dihydroxybutan-2-one 4-phosphate + Formate (R07281, EC 4.1.99.12). Catalysed by 3,4-dihydroxy 2-butanone 4-phosphate synthase: ribB (CDCO157_3670).
(6) 5-Amino-6-(1-D-ribitylamino)uracil + L-3,4-Dihydroxybutan-2-one 4-phosphate <=> 6,7-Dimethyl-8-(D-ribityl)lumazine. 5-Amino-6-(1-D-ribitylamino)uracil + L-3,4-Dihydroxybutan-2-one 4-phosphate <=> 6,7-Dimethyl-8-(D-ribityl)lumazine + 2 H2O + Orthophosphate (R04457, EC 2.5.1.78). Catalysed by 6,7-dimethyl-8-ribityllumazine synthase: ribH (CDCO157_0456).
(7) 6,7-Dimethyl-8-(D-ribityl)lumazine <=> Riboflavin. 2 6,7-Dimethyl-8-(D-ribityl)lumazine <=> Riboflavin + 5-Amino-6-(1-D-ribitylamino)uracil (R00066, EC 2.5.1.9). Catalysed by riboflavin synthase: CDCO157_2205.
(8) Riboflavin <=> FMN. ATP + Riboflavin <=> ADP + FMN (R00549, EC 2.7.1.26). Catalysed by riboflavin kinase / FMN adenylyltransferase: CDCO157_0026.
(9) FMN <=> FAD. ATP + FMN <=> Diphosphate + FAD (R00161, EC 2.7.7.2). Catalysed by riboflavin kinase / FMN adenylyltransferase: CDCO157_0026.

[Menaquinone biosynthesis, chorismate (+ polyprenyl-PP) => menaquinol (module M00116, complete in this genome)]
(1) Chorismate <=> Isochorismate (R01717, EC 5.4.4.2). Catalysed by isochorismate synthase: CDCO157_0617; menaquinone-specific isochorismate synthase: CDCO157_2917.
(2) Isochorismate <=> 2-Succinyl-5-enolpyruvyl-6-hydroxy-3-cyclohexene-1-carboxylate. Isochorismate + 2-Oxoglutarate <=> 2-Succinyl-5-enolpyruvyl-6-hydroxy-3-cyclohexene-1-carboxylate + CO2 (R08165, EC 2.2.1.9). Catalysed by 2-succinyl-5-enolpyruvyl-6-hydroxy-3-cyclohexene-1-carboxylate synthase: CDCO157_2916.
(3) 2-Succinyl-5-enolpyruvyl-6-hydroxy-3-cyclohexene-1-carboxylate <=> (1R,6R)-6-Hydroxy-2-succinylcyclohexa-2,4-diene-1-carboxylate. 2-Succinyl-5-enolpyruvyl-6-hydroxy-3-cyclohexene-1-carboxylate <=> (1R,6R)-6-Hydroxy-2-succinylcyclohexa-2,4-diene-1-carboxylate + Pyruvate (R08166, EC 4.2.99.20). Catalysed by 2-succinyl-6-hydroxy-2,4-cyclohexadiene-1-carboxylate synthase: CDCO157_2915.
(4) (1R,6R)-6-Hydroxy-2-succinylcyclohexa-2,4-diene-1-carboxylate <=> 2-Succinylbenzoate. 2-Succinylbenzoate + H2O <=> (1R,6R)-6-Hydroxy-2-succinylcyclohexa-2,4-diene-1-carboxylate (R04031, EC 4.2.1.113). Catalysed by o-succinylbenzoate synthase: CDCO157_2913.
(5) 2-Succinylbenzoate <=> 2-Succinylbenzoyl-CoA. ATP + 2-Succinylbenzoate + CoA <=> AMP + Diphosphate + 2-Succinylbenzoyl-CoA (R04030, EC 6.2.1.26). Catalysed by o-succinylbenzoate---CoA ligase: CDCO157_2912.
(6) 2-Succinylbenzoyl-CoA <=> 1,4-Dihydroxy-2-naphthoyl-CoA. 2-Succinylbenzoyl-CoA <=> 1,4-Dihydroxy-2-naphthoyl-CoA + H2O (R07263, EC 4.1.3.36). Catalysed by naphthoate synthase: CDCO157_2914.
(7) 1,4-Dihydroxy-2-naphthoyl-CoA <=> 1,4-Dihydroxy-2-naphthoate. 1,4-Dihydroxy-2-naphthoyl-CoA + H2O <=> 1,4-Dihydroxy-2-naphthoate + CoA (R07262, EC 3.1.2.28). Catalysed by 1,4-dihydroxy-2-naphthoyl-CoA hydrolase: CDCO157_2227.
(8) 1,4-Dihydroxy-2-naphthoate + all-trans-Polyprenyl diphosphate <=> Demethylmenaquinol. all-trans-Polyprenyl diphosphate + 1,4-Dihydroxy-2-naphthoate <=> Demethylmenaquinol + Diphosphate + CO2 (R10757, EC 2.5.1.74). Catalysed by 1,4-dihydroxy-2-naphthoate polyprenyltransferase: CDCO157_4597.
(9) Demethylmenaquinol <=> Menaquinol. Demethylmenaquinol + S-Adenosyl-L-methionine <=> Menaquinol + S-Adenosyl-L-homocysteine (R09736, EC 2.1.1.163). Catalysed by demethylmenaquinone methyltransferase / 2-methoxy-6-polyprenyl-1,4-benzoquinol methylase: ubiE (CDCO157_4501).

[Ubiquinone biosynthesis, prokaryotes, chorismate (+ polyprenyl-PP) => ubiquinol (module M00117, complete in this genome)]
(1) Chorismate <=> 4-Hydroxybenzoate. 4-Hydroxybenzoate + Pyruvate <=> Chorismate (R01302, EC 4.1.3.40). Catalysed by chorismate lyase: ubiC (CDCO157_4705).
(2) 4-Hydroxybenzoate + all-trans-Polyprenyl diphosphate <=> 4-Hydroxy-3-polyprenylbenzoate. all-trans-Polyprenyl diphosphate + 4-Hydroxybenzoate <=> 4-Hydroxy-3-polyprenylbenzoate + Diphosphate (R05000, EC 2.5.1.39). Catalysed by 4-hydroxybenzoate polyprenyltransferase: ubiA (CDCO157_4706).
(3) 4-Hydroxy-3-polyprenylbenzoate <=> 2-Polyprenylphenol. 2-Polyprenylphenol + CO2 <=> 4-Hydroxy-3-polyprenylbenzoate (R04985, EC 4.1.1.98). Catalysed by 4-hydroxy-3-polyprenylbenzoate decarboxylase: CDCO157_4509; flavin prenyltransferase: CDCO157_2959, CDCO157_3353.
(4) 2-Polyprenylphenol <=> 2-Polyprenyl-6-hydroxyphenol. 2-Polyprenylphenol + NADPH + H+ + Oxygen <=> 2-Polyprenyl-6-hydroxyphenol + NADP+ + H2O (R08768, EC 1.14.13.240). Catalysed by 2-polyprenylphenol 6-hydroxylase: CDCO157_3530.
(5) 2-Polyprenyl-6-hydroxyphenol <=> 2-Polyprenyl-6-methoxyphenol. 2-Polyprenyl-6-hydroxyphenol + S-Adenosyl-L-methionine <=> 2-Polyprenyl-6-methoxyphenol + S-Adenosyl-L-homocysteine (R08769, EC 2.1.1.222). Catalysed by 2-polyprenyl-6-hydroxyphenyl methylase / 3-demethylubiquinone-9 3-methyltransferase: CDCO157_2879.
(6) 2-Polyprenyl-6-methoxyphenol <=> 2-Methoxy-6-all-trans-polyprenyl-1,4-benzoquinol. 2-Polyprenyl-6-methoxyphenol + Oxygen <=> 2-Methoxy-6-all-trans-polyprenyl-1,4-benzoquinol + H2O (R12658, EC 1.14.13.-). Catalysed by 2-octaprenyl-6-methoxyphenol hydroxylase: CDCO157_3531.
(7) 2-Methoxy-6-all-trans-polyprenyl-1,4-benzoquinol <=> 5-Methoxy-2-methyl-3-(all-trans-polyprenyl)benzene-1,4-diol. S-Adenosyl-L-methionine + 2-Methoxy-6-all-trans-polyprenyl-1,4-benzoquinol <=> S-Adenosyl-L-homocysteine + 5-Methoxy-2-methyl-3-(all-trans-polyprenyl)benzene-1,4-diol (R09737, EC 2.1.1.201). Catalysed by demethylmenaquinone methyltransferase / 2-methoxy-6-polyprenyl-1,4-benzoquinol methylase: ubiE.
(8) 5-Methoxy-2-methyl-3-(all-trans-polyprenyl)benzene-1,4-diol <=> 3-Demethylubiquinol. 5-Methoxy-2-methyl-3-(all-trans-polyprenyl)benzene-1,4-diol + Reduced acceptor + Oxygen <=> 3-Demethylubiquinol + Acceptor + H2O (R12067, EC 1.14.99.60). Catalysed by 3-demethoxyubiquinol 3-hydroxylase: ubiF (CDCO157_0685).
(9) 3-Demethylubiquinol <=> Ubiquinol. S-Adenosyl-L-methionine + 3-Demethylubiquinol <=> S-Adenosyl-L-homocysteine + Ubiquinol (R12657, EC 2.1.1.64). Catalysed by 2-polyprenyl-6-hydroxyphenyl methylase / 3-demethylubiquinone-9 3-methyltransferase: CDCO157_2879.

[C5 isoprenoid biosynthesis, non-mevalonate pathway (module M00096, complete in this genome)]
(1) D-Glyceraldehyde 3-phosphate + Pyruvate <=> 1-Deoxy-D-xylulose 5-phosphate. Pyruvate + D-Glyceraldehyde 3-phosphate <=> 1-Deoxy-D-xylulose 5-phosphate + CO2 (R05636, EC 2.2.1.7). Catalysed by 1-deoxy-D-xylulose-5-phosphate synthase: CDCO157_0462.
(2) 1-Deoxy-D-xylulose 5-phosphate <=> 2-C-Methyl-D-erythritol 4-phosphate. 2-C-Methyl-D-erythritol 4-phosphate + NADP+ <=> 1-Deoxy-D-xylulose 5-phosphate + NADPH + H+ (R05688, EC 1.1.1.267). Catalysed by 1-deoxy-D-xylulose-5-phosphate reductoisomerase: CDCO157_0173.
(3) 2-C-Methyl-D-erythritol 4-phosphate <=> 4-(Cytidine 5'-diphospho)-2-C-methyl-D-erythritol. 2-C-Methyl-D-erythritol 4-phosphate + CTP <=> 4-(Cytidine 5'-diphospho)-2-C-methyl-D-erythritol + Diphosphate (R05633, EC 2.7.7.60). Catalysed by 2-C-methyl-D-erythritol 4-phosphate cytidylyltransferase: ispD (CDCO157_3361).
(4) 4-(Cytidine 5'-diphospho)-2-C-methyl-D-erythritol <=> 2-Phospho-4-(cytidine 5'-diphospho)-2-C-methyl-D-erythritol. 4-(Cytidine 5'-diphospho)-2-C-methyl-D-erythritol + ATP <=> 2-Phospho-4-(cytidine 5'-diphospho)-2-C-methyl-D-erythritol + ADP (R05634, EC 2.7.1.148). Catalysed by 4-diphosphocytidyl-2-C-methyl-D-erythritol kinase: ipk (CDCO157_1641).
(5) 2-Phospho-4-(cytidine 5'-diphospho)-2-C-methyl-D-erythritol <=> 2-C-Methyl-D-erythritol 2,4-cyclodiphosphate. 2-Phospho-4-(cytidine 5'-diphospho)-2-C-methyl-D-erythritol <=> 2-C-Methyl-D-erythritol 2,4-cyclodiphosphate + CMP (R05637, EC 4.6.1.12). Catalysed by 2-C-methyl-D-erythritol 2,4-cyclodiphosphate synthase: ispF (CDCO157_3360).
(6) 2-C-Methyl-D-erythritol 2,4-cyclodiphosphate <=> 1-Hydroxy-2-methyl-2-butenyl 4-diphosphate. 2-C-Methyl-D-erythritol 2,4-cyclodiphosphate + 2 Reduced ferredoxin <=> 1-Hydroxy-2-methyl-2-butenyl 4-diphosphate + H2O + 2 Oxidized ferredoxin (R08689, EC 1.17.7.1). Catalysed by (E)-4-hydroxy-3-methylbut-2-enyl-diphosphate synthase: ispG (CDCO157_3144). Alternatively: 1-Hydroxy-2-methyl-2-butenyl 4-diphosphate + H2O + Oxidized flavodoxin <=> 2-C-Methyl-D-erythritol 2,4-cyclodiphosphate + Reduced flavodoxin (R10859, EC 1.17.7.3). Catalysed by (E)-4-hydroxy-3-methylbut-2-enyl-diphosphate synthase: ispG.
(7) 1-Hydroxy-2-methyl-2-butenyl 4-diphosphate <=> Isopentenyl diphosphate. 1-Hydroxy-2-methyl-2-butenyl 4-diphosphate + 2 Reduced ferredoxin + 2 H+ <=> Isopentenyl diphosphate + 2 Oxidized ferredoxin + H2O (R05884, EC 1.17.7.4). Catalysed by 4-hydroxy-3-methylbut-2-en-1-yl diphosphate reductase: ispH (CDCO157_0030).
(8) Isopentenyl diphosphate <=> Dimethylallyl diphosphate (R01123, EC 5.3.3.2). Catalysed by isopentenyl-diphosphate Delta-isomerase: CDCO157_3514.

[Siroheme biosynthesis, glutamyl-tRNA => siroheme (module M00846, complete in this genome)]
(1) L-Glutamyl-tRNA(Glu) <=> (S)-4-Amino-5-oxopentanoate. Reaction R04109 (hemA), as in step 2 of module M00121.
(2) (S)-4-Amino-5-oxopentanoate <=> 5-Aminolevulinate. Reaction R02272 (CDCO157_0156), as in step 3 of module M00121.
(3) 5-Aminolevulinate <=> Porphobilinogen. Reaction R00036 (CDCO157_0411), as in step 4 of module M00121.
(4) Porphobilinogen <=> Hydroxymethylbilane. Reaction R00084 (hemC), as in step 5 of module M00121.
(5) Hydroxymethylbilane <=> Uroporphyrinogen III. Reaction R03165 (hemD), as in step 6 of module M00121.
(6) Uroporphyrinogen III <=> Precorrin 2. 2 S-Adenosyl-L-methionine + Uroporphyrinogen III <=> 2 S-Adenosyl-L-homocysteine + Precorrin 2 (R03194, EC 2.1.1.107). Catalysed by uroporphyrin-III C-methyltransferase / precorrin-2 dehydrogenase / sirohydrochlorin ferrochelatase: cysG (CDCO157_3960); uroporphyrin-III C-methyltransferase: CDCO157_4470.
(7) Precorrin 2 <=> Sirohydrochlorin. Precorrin 2 + NAD+ <=> Sirohydrochlorin + NADH + H+ (R03947, EC 1.3.1.76). Catalysed by uroporphyrin-III C-methyltransferase / precorrin-2 dehydrogenase / sirohydrochlorin ferrochelatase: cysG.
(8) Sirohydrochlorin <=> Siroheme. Siroheme + 2 H+ <=> Fe2+ + Sirohydrochlorin (R02864, EC 4.99.1.4). Catalysed by uroporphyrin-III C-methyltransferase / precorrin-2 dehydrogenase / sirohydrochlorin ferrochelatase: cysG.

[Ubiquinone biosynthesis, O2-independent, prokaryotes, chorismate (+ polyprenyl-PP) => ubiquinol (module M00989, complete in this genome)]
(1) Chorismate <=> 4-Hydroxybenzoate. Reaction R01302 (ubiC), as in step 1 of module M00117.
(2) 4-Hydroxybenzoate + all-trans-Polyprenyl diphosphate <=> 4-Hydroxy-3-polyprenylbenzoate. Reaction R05000 (ubiA), as in step 2 of module M00117.
(3) 4-Hydroxy-3-polyprenylbenzoate <=> 2-Polyprenylphenol. Reaction R04985 (CDCO157_4509, CDCO157_2959, CDCO157_3353), as in step 3 of module M00117.
(4) 2-Polyprenylphenol <=> 2-Polyprenyl-6-hydroxyphenol. 2-Polyprenylphenol + Prephenate + Acceptor <=> 2-Polyprenyl-6-hydroxyphenol + Phenylpyruvate + CO2 + Reduced acceptor (R13439, EC 1.97.1.15). Catalysed by 2-(all-trans-polyprenyl)phenol 6-hydroxylase (prephenate) UbiU: CDCO157_3780; 2-(all-trans-polyprenyl)phenol 6-hydroxylase (prephenate) UbiV: CDCO157_3781.
(5) 2-Polyprenyl-6-hydroxyphenol <=> 2-Polyprenyl-6-methoxyphenol. Reaction R08769 (CDCO157_2879), as in step 5 of module M00117.
(6) 2-Polyprenyl-6-methoxyphenol <=> 2-Methoxy-6-all-trans-polyprenyl-1,4-benzoquinol. 2-Polyprenyl-6-methoxyphenol + Prephenate + Acceptor <=> 2-Methoxy-6-all-trans-polyprenyl-1,4-benzoquinol + Phenylpyruvate + CO2 + Reduced acceptor (R13440, EC 1.97.1.15). Catalysed by 2-(all-trans-polyprenyl)phenol 6-hydroxylase (prephenate) UbiU: CDCO157_3780; 2-(all-trans-polyprenyl)phenol 6-hydroxylase (prephenate) UbiV: CDCO157_3781.
(7) 2-Methoxy-6-all-trans-polyprenyl-1,4-benzoquinol <=> 5-Methoxy-2-methyl-3-(all-trans-polyprenyl)benzene-1,4-diol. Reaction R09737 (ubiE), as in step 7 of module M00117.
(8) 5-Methoxy-2-methyl-3-(all-trans-polyprenyl)benzene-1,4-diol <=> 3-Demethylubiquinol. 5-Methoxy-2-methyl-3-(all-trans-polyprenyl)benzene-1,4-diol + Prephenate + Acceptor <=> 3-Demethylubiquinol + Phenylpyruvate + CO2 + Reduced acceptor (R13441, EC 1.97.1.15). Catalysed by 2-(all-trans-polyprenyl)phenol 6-hydroxylase (prephenate) UbiU: CDCO157_3780; 2-(all-trans-polyprenyl)phenol 6-hydroxylase (prephenate) UbiV: CDCO157_3781.
(9) 3-Demethylubiquinol <=> Ubiquinol. Reaction R12657 (CDCO157_2879), as in step 9 of module M00117.

[Shikimate pathway, phosphoenolpyruvate + erythrose-4P => chorismate (module M00022, complete in this genome)]
(1) Phosphoenolpyruvate + D-Erythrose 4-phosphate <=> 2-Dehydro-3-deoxy-D-arabino-heptonate 7-phosphate. Phosphoenolpyruvate + D-Erythrose 4-phosphate + H2O <=> 2-Dehydro-3-deoxy-D-arabino-heptonate 7-phosphate + Orthophosphate (R01826, EC 2.5.1.54). Catalysed by 3-deoxy-7-phosphoheptulonate synthase: CDCO157_0762, CDCO157_2245, CDCO157_3230.
(2) 2-Dehydro-3-deoxy-D-arabino-heptonate 7-phosphate <=> 3-Dehydroquinate. 2-Dehydro-3-deoxy-D-arabino-heptonate 7-phosphate <=> 3-Dehydroquinate + Orthophosphate (R03083, EC 4.2.3.4). Catalysed by 3-dehydroquinate synthase: aroB (CDCO157_3972).
(3) 3-Dehydroquinate <=> 3-Dehydroshikimate. 3-Dehydroquinate <=> 3-Dehydroshikimate + H2O (R03084, EC 4.2.1.10). Catalysed by 3-dehydroquinate dehydratase I: aroD (CDCO157_2234).
(4) 3-Dehydroshikimate <=> Shikimate. Shikimate + NADP+ <=> 3-Dehydroshikimate + NADPH + H+ (R02413, EC 1.1.1.25, 1.1.1.282). Catalysed by shikimate dehydrogenase: aroE (CDCO157_3885); quinate/shikimate dehydrogenase: aroE (CDCO157_2233).
(5) Shikimate <=> Shikimate 3-phosphate. ATP + Shikimate <=> ADP + Shikimate 3-phosphate (R02412, EC 2.7.1.71). Catalysed by shikimate kinase: aroL (CDCO157_0426), aroK (CDCO157_3973).
(6) Shikimate 3-phosphate <=> 5-O-(1-Carboxyvinyl)-3-phosphoshikimate. Phosphoenolpyruvate + Shikimate 3-phosphate <=> Orthophosphate + 5-O-(1-Carboxyvinyl)-3-phosphoshikimate (R03460, EC 2.5.1.19). Catalysed by 3-phosphoshikimate 1-carboxyvinyltransferase: CDCO157_0967.
(7) 5-O-(1-Carboxyvinyl)-3-phosphoshikimate <=> Chorismate. 5-O-(1-Carboxyvinyl)-3-phosphoshikimate <=> Chorismate + Orthophosphate (R01714, EC 4.2.3.5). Catalysed by chorismate synthase: CDCO157_2978.

[Tryptophan biosynthesis, chorismate => tryptophan (module M00023, complete in this genome)]
(1) Chorismate <=> Anthranilate. Chorismate + Ammonia <=> Anthranilate + Pyruvate + H2O (R00985, EC 4.1.3.27). Catalysed by anthranilate synthase component I: CDCO157_1756; anthranilate synthase/phosphoribosyltransferase: CDCO157_1755. Alternatively: Chorismate + L-Glutamine <=> Anthranilate + Pyruvate + L-Glutamate (R00986, EC 4.1.3.27). Catalysed by anthranilate synthase component I: CDCO157_1756; anthranilate synthase/phosphoribosyltransferase: CDCO157_1755.
(2) Anthranilate <=> N-(5-Phospho-D-ribosyl)anthranilate. N-(5-Phospho-D-ribosyl)anthranilate + Diphosphate <=> Anthranilate + 5-Phospho-alpha-D-ribose 1-diphosphate (R01073, EC 2.4.2.18). Catalysed by anthranilate synthase/phosphoribosyltransferase: CDCO157_1755.
(3) N-(5-Phospho-D-ribosyl)anthranilate <=> 1-(2-Carboxyphenylamino)-1-deoxy-D-ribulose 5-phosphate (R03509, EC 5.3.1.24). Catalysed by indole-3-glycerol phosphate synthase / phosphoribosylanthranilate isomerase: CDCO157_1754.
(4) 1-(2-Carboxyphenylamino)-1-deoxy-D-ribulose 5-phosphate <=> Indoleglycerol phosphate. 1-(2-Carboxyphenylamino)-1-deoxy-D-ribulose 5-phosphate <=> Indoleglycerol phosphate + CO2 + H2O (R03508, EC 4.1.1.48). Catalysed by indole-3-glycerol phosphate synthase / phosphoribosylanthranilate isomerase: CDCO157_1754.
(5) Indoleglycerol phosphate <=> L-Tryptophan. L-Serine + Indoleglycerol phosphate <=> L-Tryptophan + D-Glyceraldehyde 3-phosphate + H2O (R02722, EC 4.2.1.20). Catalysed by tryptophan synthase alpha chain: trpA (CDCO157_1752); tryptophan synthase beta chain: CDCO157_1753.

[Glyoxylate cycle (module M00012, complete in this genome)]
(1) Acetyl-CoA + Oxaloacetate <=> Citrate. Citrate + CoA <=> Acetyl-CoA + H2O + Oxaloacetate (R00351, EC 2.3.3.1, 2.3.3.5). Catalysed by citrate synthase: gltA (CDCO157_0725); 2-methylcitrate synthase: CDCO157_0374.
(2) Citrate <=> cis-Aconitate. Citrate <=> cis-Aconitate + H2O (R01325, EC 4.2.1.3). Catalysed by aconitate hydratase 2 / 2-methylisocitrate dehydratase: CDCO157_0120; aconitate hydratase A / 2-methylisocitrate dehydratase: CDCO157_1768.
(3) cis-Aconitate <=> Isocitrate. Isocitrate <=> cis-Aconitate + H2O (R01900, EC 4.2.1.3). Catalysed by aconitate hydratase 2 / 2-methylisocitrate dehydratase: CDCO157_0120; aconitate hydratase A / 2-methylisocitrate dehydratase: CDCO157_1768.
(4) Isocitrate <=> Glyoxylate. Isocitrate <=> Succinate + Glyoxylate (R00479, EC 4.1.3.1). Catalysed by isocitrate/methylisocitrate lyase: CDCO157_4674.
(5) Acetyl-CoA + Glyoxylate <=> (S)-Malate. (S)-Malate + CoA <=> Acetyl-CoA + H2O + Glyoxylate (R00472, EC 2.3.3.9). Catalysed by malate synthase: CDCO157_4673.
(6) (S)-Malate <=> Oxaloacetate. (S)-Malate + NAD+ <=> Oxaloacetate + NADH + H+ (R00342, EC 1.1.1.37). Catalysed by malate dehydrogenase: CDCO157_3850.

[Threonine biosynthesis, aspartate => homoserine => threonine (module M00018, complete in this genome)]
(1) L-Aspartate <=> 4-Phospho-L-aspartate. ATP + L-Aspartate <=> ADP + 4-Phospho-L-aspartate (R00480, EC 2.7.2.4). Catalysed by aspartate kinase: CDCO157_4690; bifunctional aspartokinase / homoserine dehydrogenase 1: thrA (CDCO157_0002); bifunctional aspartokinase / homoserine dehydrogenase 2: metL (CDCO157_4610).
(2) 4-Phospho-L-aspartate <=> L-Aspartate 4-semialdehyde. L-Aspartate 4-semialdehyde + Orthophosphate + NADP+ <=> 4-Phospho-L-aspartate + NADPH + H+ (R02291, EC 1.2.1.11). Catalysed by aspartate-semialdehyde dehydrogenase: CDCO157_4019.
